SRR9206252.asm1 (Gibbons-Lab/2021_microbiome_course_data): Lysine metabolism
Organism: an organism or community that the file does not name
10 reactions and 5 genes.
The model file names no subsystems; reactions are grouped by the subsystem or pathway that their identifiers have in BiGG, VMH, KEGG or MetaCyc, so a group may be only a fragment of its pathway.

reaction | equation | compartment | EC | gene rule | PMID
AASAD3: L-aminoadipate-semialdehyde dehydrogenase (NADH) | L 2 Aminoadipate 6 semialdehyde + H2O + NAD+ => L 2 Aminoadipate + 2 H+ + NADH | cytosol | 1.2.1.31 | - | -
AATA: 2 aminoadipate transaminase | 2 Oxoadipate + L-Glutamate <=> L 2 Aminoadipate + 2-Oxoglutarate | cytosol | 2.6.1.39 | k141_119_32 | -
APTNAT: 5-aminopentanoate:2-oxoglutarate aminotransferase | 5-Aminopentanoate + 2-Oxoglutarate <=> L-Glutamate + 5-Oxopentanoate | cytosol | 2.6.1.48 | k141_45_14 | -
OXPTNDH: Glutarate-semialdehyde:NAD+ oxidoreductase | H2O + NAD+ + 5-Oxopentanoate <=> Glutarate + 2 H+ + NADH | cytosol | 1.2.1.20 | - | -
GLCOAS: Glutaryl-CoA synthetase | ATP + CoA + Glutarate => ADP + Glutaryl-CoA mitochondria + Phosphate | cytosol | 6.2.1.6 | k141_69_8 | -
GLCOASYNT: Glutaryl CoAdihydrolipoamide S succinyltransferase | S-Glutaryldihydrolipoamide + CoA <=> Dihydrolipoamide + Glutaryl-CoA mitochondria | cytosol | 2.3.1.61 | k141_121_9 | -
GLUTCOADHc: Glutaryl-CoA dehydrogenase (citosol) | FAD + Glutaryl-CoA mitochondria + H+ => Crotonoyl-CoA + CO2 + FADH2 | cytosol | 1.3.8.6, 1.3.99.7 | - | -
LYSMO: Lysine oxygenase | L-Lysine + O2 => 5-Aminopentanamide + CO2 + H2O + H+ | cytosol | 1.13.12.2 | - | -
APENTAMAH2: 5 aminopentanamide amidohydrolase | 5-Aminopentanamide + H2O + H+ => 5-Aminopentanoate + Ammonium | cytosol | - | k141_53_73 | -
OXOADLR: 2 Oxoadipatelipoamde 2 oxidoreductase decarboxylating and acceptor succinylating | 2 Oxoadipate + H+ + Lipoamide => S-Glutaryldihydrolipoamide + CO2 | cytosol | 1.2.4.2 | k141_121_9 | -